Cardiolipin Biosynthesis CL(15:1(11Z)/16:0/15:1(11Z)/16:0) (PW012019)

Organism: Saccharomyces cerevisiae S288C
Source: YMDB

Proteins
Probable 1-acyl-sn-glycerol-3-phosphate acyltransferase (SLC1, YDL052C, P33333); Glycerol-3-phosphate O-acyltransferase 1 (GPT1, YBL011W, P32784); Glycerol-3-phosphate O-acyltransferase 2 (GPT2, YKR067W, P36148); Lysophospholipid acyltransferase (ALE1, YOR175C, Q08548); CDP-diacylglycerol--glycerol-3-phosphate 3-phosphatidyltransferase (PGS1, YCL004W, P25578); Phosphatidate cytidylyltransferase (CDS1, YBR029C, P38221); Cardiolipin synthase (CRD1, YDL142C, Q07560); Lipase 5 (TGL5, YOR081C, Q12043); Lipase 4 (TGL4, YKR089C, P36165); Phosphatidylglycerophosphatase GEP4, mitochondrial (GEP4, YHR100C, P38812); Taz1p (N1NWI7); Cld1p (N1P9W4); Mitochondrial distribution and morphology protein 35 (MDM35, YKL053C-A, O60200); Mitochondrial distribution and morphology protein 10 (MDM10, YAL010C, P18409); Maintenance of mitochondrial morphology protein 1 (MMM1, YLL006W, P41800); Mitochondrial distribution and morphology protein 34 (MDM34, YGL219C, P53083); Phosphatidate cytidylyltransferase, mitochondrial (TAM41, YGR046W, P53230); Protein UPS1, mitochondrial (UPS1, YLR193C, Q05776); Lysophosphatidic acid:oleoyl-CoA acyltransferase 1 (LOA1, YPR139C, Q06508); Mitochondrial distribution and morphology protein 12 (MDM12, YOL009C, Q92328)

Metabolites
Coenzyme A; Glycerol 3-phosphate; Pyrophosphate; LPA(16:0/0:0); Cytidine triphosphate; Palmityl-CoA; Dihydroxyacetone phosphate; Cytidine monophosphate; NADPH; NADP; hexadec-2-enoyl-CoA; palmitoyl-CoA; hydron; water; phosphate; PA(16:0/16:1(9Z)); CL(15:1(11Z)/16:0/15:1(11Z)/16:0); 1-MLCL(0:0/16:0/16:0/16:0); 2-MLCL(16:0/16:0/16:0/0:0); CDP-DG(15:1(11Z)/16:0); PA(15:1(11Z)/16:0); PGP(15:1(11Z)/16:0); PG(15:1(11Z)/16:0); Glycerone phosphate

Reactions of these enzymes among the pathway's metabolites
1. PA(15:1(11Z)/16:0) + Hydrogen Ion + Cytidine triphosphate => Pyrophosphate + CDP-DG(15:1(11Z)/16:0); enzyme: Phosphatidate cytidylyltransferase (CDS1), Phosphatidate cytidylyltransferase, mitochondrial (TAM41)
2. CDP-DG(15:1(11Z)/16:0) + Glycerol 3-phosphate => PGP(15:1(11Z)/16:0) + Hydrogen Ion + Cytidine monophosphate; enzyme: CDP-diacylglycerol--glycerol-3-phosphate 3-phosphatidyltransferase (PGS1)
3. PGP(15:1(11Z)/16:0) + Water => Phosphate + PG(15:1(11Z)/16:0); enzyme: Phosphatidylglycerophosphatase GEP4, mitochondrial (GEP4)
4. PG(15:1(11Z)/16:0) + CDP-DG(15:1(11Z)/16:0) => Cytidine monophosphate + Hydrogen Ion + CL(15:1(11Z)/16:0/15:1(11Z)/16:0); enzyme: Cardiolipin synthase (CRD1)
5. CL(15:1(11Z)/16:0/15:1(11Z)/16:0) => 1-MLCL(0:0/16:0/16:0/16:0); enzyme: Cld1p (N1P9W4)
6. 2-MLCL(16:0/16:0/16:0/0:0) => CL(15:1(11Z)/16:0/15:1(11Z)/16:0); enzyme: Taz1p (N1NWI7)